SRR9222102.asm1 (Gibbons-Lab/2021_microbiome_course_data): Polyprenyl Metabolism
Organism: an organism or community that the file does not name
6 reactions and 3 genes.
The model file names no subsystems; reactions are grouped by the subsystem or pathway that their identifiers have in BiGG, VMH, KEGG or MetaCyc, so a group may be only a fragment of its pathway.

1. HMEDS
   2-C-methyl-D-erythritol 2,4-cyclodiphosphate + 2 Reduced ferredoxin => 2 Oxidized ferredoxin + H2O + Hmbpp c  (cytosol)
   Genes: k141_72_151

2. HMEDR
   2 H+ + Hmbpp c + NADH => H2O + Isopentenyl diphosphate + NAD+  (cytosol)
   Genes: k141_72_154

3. Decaprenyl synthase (DPPS), EC 2.5.1.91
   Farnesyl diphosphate + 7 Isopentenyl diphosphate => All trans Decaprenyl diphosphate + 7 Diphosphate  (cytosol)
   Genes: k141_72_23

4. Undecaprenyl-diphosphate synthase (UDPDPS)
   All trans Decaprenyl diphosphate + Isopentenyl diphosphate + H+ => Diphosphate + Undecaprenyl diphosphate  (cytosol)
   Genes: k141_72_23

5. IPDPUDCT
   Geranylgeranyl diphosphate + 7 Isopentenyl diphosphate + H+ => 7 Diphosphate + Undecaprenyl diphosphate  (cytosol)
   Genes: k141_72_23

6. 2C-methyl-D-erythritol 2,4 cyclodiphosphate dehydratase (MECDPDH)
   2-C-methyl-D-erythritol 2,4-cyclodiphosphate + H+ => 1-hydroxy-2-methyl-2-(E)-butenyl 4-diphosphate + H2O  (cytosol)
   Genes: k141_72_151

Genes: k141_72_23, k141_72_154, k141_72_151